S17_minglc_871_04-11-2021 (andreas-wagner-uzh/community-assembly-2022): Valine, leucine and isoleucine biosynthesis
Organism: an organism or community that the file does not name
4 reactions.
The model file names no subsystems; reactions are grouped by the subsystem or pathway that their identifiers have in BiGG, VMH, KEGG or MetaCyc, so a group may be only a fragment of its pathway.

- D-Citramalate -> H2O + Citraconate in the cytosol. (R)-2-Methylmalate hydro-lyase, no gene assigned.
- NADP + 23dhmb <-> NADPH + H+ + 2-Oxo-3-hydroxyisovalerate in the cytosol. (R)-2,3-Dihydroxy-3-methylbutanoate:NADP+ oxidoreductase, no gene assigned.
- NADP + 23dhmp <-> NADPH + H+ + (R)-3-Hydroxy-3-methyl-2-oxopentanoate in the cytosol. (R)-2,3-Dihydroxy-3-methylpentanoate:NADP+ oxidoreductase, no gene assigned.
- 2ahbut <-> (R)-3-Hydroxy-3-methyl-2-oxopentanoate in the cytosol. (S)-2-Aceto-2-hydroxybutanoate:NADP+ oxidoreductase (isomerizing), no gene assigned.